Path2Models BMID000000141520: Tyrosine metabolism
Organism: Moraxella catarrhalis (strain RH4)
18 reactions and 13 genes.
The model assigns no subsystems; reactions are grouped by the KEGG pathway of their KEGG reaction, so a group may be only a fragment of its pathway. Arrows are two-way because the pipeline did not curate directions.

- 2 H(+) + succinate(2-) + NADPH <-> 4-oxobutanoate + H2O + NADP(+) in the intracellular. Succinate-semialdehyde:NADP+ oxidoreductase (EC 1.2.1.16, 1.2.1.79), encoded by MCR_0787 or MetaCyc_GHBK_810_MONOMER.
- 2 H(+) + NADH(2-) + succinate(2-) <-> 4-oxobutanoate + H2O + NAD(+) in the intracellular. Succinate-semialdehyde:NAD+ oxidoreductase (EC 1.2.1.16, 1.2.1.24), encoded by MCR_0787.
- 3,4-dihydroxyphenylethyleneglycol + NAD(+) <-> H(+) + NADH(2-) + 3,4-dihydroxymandelaldehyde in the intracellular. 3,4-dihydroxyphenylethyleneglycol:NAD+ oxidoreductase (EC 1.1.1.1), encoded by MCR_0444.
- H(+) + H(+) + NADH(2-) + 3,4-dihydroxymandelate <-> 3,4-dihydroxymandelaldehyde + H2O + NAD(+) in the intracellular. 3,4-Dihydroxymandelaldehyde:NAD+ oxidoreductase (EC 1.2.1.3, 1.2.1.5), encoded by MetaCyc_GHBK_575_MONOMER.
- 2 H(+) + NADH(2-) + (3E)-5-oxopent-3-ene-1,2,5-tricarboxylate <-> 5-Carboxymethyl-2-hydroxymuconic semialdehyde + H2O + NAD(+) in the intracellular. 5-carboxymethyl-2-hydroxymuconic-semialdehyde:NAD+ oxidoreductase (EC 1.1.1.312, 1.2.1.45, 1.2.1.60), encoded by MetaCyc_GHBK_810_MONOMER.
- H(+) + 5-Carboxymethyl-2-hydroxymuconic semialdehyde <-> dioxygen + (3,4-dihydroxyphenyl)acetate in the intracellular. 3,4-Dihydroxyphenylacetate:oxygen 2,3-oxidoreductase (decyclizing) (EC 1.13.11.15), no gene assigned.
- 2 H(+) + NADH(2-) + (3,4-dihydroxyphenyl)acetate <-> 3,4-dihydroxyphenylacetaldehyde + H2O + NAD(+) in the intracellular. 3,4-Dihydroxyphenylacetaldehyde:NAD+ oxidoreductase (EC 1.2.1.29, 1.2.1.3, 1.2.1.5), encoded by MetaCyc_GHBK_575_MONOMER.
- 2 H(+) + NADH(2-) + vanillylmandelate <-> 3-methoxy-4-hydroxyphenylglycolaldehyde + H2O + NAD(+) in the intracellular. 3-Methoxy-4-hydroxyphenylglycolaldehyde:NAD+ oxidoreductase (EC 1.2.1.3, 1.2.1.5), encoded by MetaCyc_GHBK_575_MONOMER.
- CO(2) + homogentisate <-> 3-(4-hydroxyphenyl)pyruvate + dioxygen in the intracellular. 4-Hydroxyphenylpyruvate:oxygen oxidoreductase (hydroxylating,decarboxylating) (EC 1.13.11.27), encoded by MCR_1012 or MetaCyc_GHBK_1036_MONOMER.
- 2-oxoglutarate + L-tyrosine zwitterion <-> 3-(4-hydroxyphenyl)pyruvate + L-glutamate in the intracellular. L-tyrosine:2-oxoglutarate aminotransferase (EC 2.6.1.1, 2.6.1.5, 2.6.1.57, 2.6.1.9), encoded by MCR_1745 or MCR_1818 or MetaCyc_GHBK_1875_MONOMER.
- H(+) + H2O + dioxygen + L-tyrosine zwitterion <-> H(+) + NH4(+) + 3-(4-hydroxyphenyl)pyruvate + hydrogen peroxide in the intracellular. L-Tyrosine:oxygen oxidoreductase (deaminating) (EC 1.4.3.2), encoded by MCR_1745 or MCR_1818.
- pyruvate + L-tyrosine zwitterion <-> 3-(4-hydroxyphenyl)pyruvate + L-alanine zwitterion in the intracellular. L-tyrosine:pyruvate aminotransferase (EC 2.6.1.58), encoded by MCR_1745 or MCR_1818.
- H(+) + 4-maleylacetoacetate <-> homogentisate + dioxygen in the intracellular. Homogentisate:oxygen 1,2-oxidoreductase (decyclizing) (EC 1.13.11.5), no gene assigned.
- 4-oxobutanoate + pyruvate <-> 4-hydroxy-2-ketopimelate in the intracellular. 4-hydroxy-2-oxo-heptandioate succinate semialdehyde-lyase (pyruvate-forming) (EC 4.1.2.-, 4.1.2.n4), no gene assigned.
- 2-oxohept-3-enedioate + H2O <-> 4-hydroxy-2-ketopimelate in the intracellular. R04895 (EC 4.2.1.-), no gene assigned.
- 4-maleylacetoacetate <-> 4-fumarylacetoacetate(2-) in the intracellular. 4-Maleylacetoacetate cis-trans-isomerase (EC 5.2.1.2), encoded by MCR_1133 or MetaCyc_GHBK_1159_MONOMER.
- H2O + 4-fumarylacetoacetate(2-) <-> H(+) + acetoacetate + fumarate(2-) in the intracellular. 4-fumarylacetoacetate fumarylhydrolase (EC 3.7.1.2), encoded by MCR_0809.
- H(+) + L-tyrosine zwitterion <-> CO(2) + tyramine in the intracellular. L-tyrosine carboxy-lyase (tyramine-forming) (EC 4.1.1.25, 4.1.1.28), encoded by MetaCyc_GHBK_865_MONOMER.